A KEGG organism pathway
Organism: Limnospira fusiformis (Prokaryotes > Bacteria > Cyanobacteriota > Limnospira) (part 3 of 7)
Genes are placed on KEGG's reference pathway by orthology. The organism may not use every step.

[Reaction sequence 30]
(1) L-Arginine <=> Agmatine. L-Arginine <=> Agmatine + CO2 (R00566, EC 4.1.1.19). Catalysed by arginine decarboxylase: speA (HFV01_01975).
(2) Agmatine <=> Putrescine. Agmatine + H2O <=> Putrescine + Urea (R01157, EC 3.5.3.11). Catalysed by agmatinase: speB (HFV01_11360).
(3) New starting compound: S-Adenosyl-L-methionine <=> S-Adenosylmethioninamine. S-Adenosyl-L-methionine + H+ <=> S-Adenosylmethioninamine + CO2 (R00178, EC 4.1.1.50). Catalysed by S-adenosylmethionine decarboxylase: speD (HFV01_02450), speD (HFV01_10355).
(4) S-Adenosylmethioninamine + Putrescine <=> Spermidine. S-Adenosylmethioninamine + Putrescine <=> 5'-Methylthioadenosine + Spermidine (R01920, EC 2.5.1.16). Catalysed by spermidine synthase: speE (HFV01_21190).

[Reaction sequence 31]
(1) Sulfate <=> Adenylyl sulfate. ATP + Sulfate <=> Diphosphate + Adenylyl sulfate (R00529, EC 2.7.7.4). Catalysed by sulfate adenylyltransferase: sat (HFV01_30575).
(2) Adenylyl sulfate <=> 3'-Phosphoadenylyl sulfate. ATP + Adenylyl sulfate <=> ADP + 3'-Phosphoadenylyl sulfate (R00509, EC 2.7.1.25). Catalysed by adenylylsulfate kinase: cysC (HFV01_28325).
(3) 3'-Phosphoadenylyl sulfate <=> Sulfite. Thioredoxin + 3'-Phosphoadenylyl sulfate <=> Thioredoxin disulfide + Sulfite + Adenosine 3',5'-bisphosphate (R02021, EC 1.8.4.8). Catalysed by phosphoadenosine phosphosulfate reductase: cysH (HFV01_16665).
(4) Sulfite <=> Hydrogen sulfide. Hydrogen sulfide + 6 Oxidized ferredoxin + 3 H2O <=> Sulfite + 6 Reduced ferredoxin + 6 H+ (R00859, EC 1.8.7.1). Catalysed by sulfite reductase (ferredoxin): sir (HFV01_00125).

[Reaction sequence 32]
(1) Glycine + Lipoylprotein <=> [Protein]-S8-aminomethyldihydrolipoyllysine + CO2 (R03425, EC 1.4.4.2). Catalysed by glycine cleavage system P protein (glycine dehydrogenase): gcvP (HFV01_29195).
(2) [Protein]-S8-aminomethyldihydrolipoyllysine + Tetrahydrofolate <=> Dihydrolipoylprotein + 5,10-Methylenetetrahydrofolate + Ammonia (R04125, EC 2.1.2.10). Catalysed by glycine cleavage system T protein (aminomethyltransferase): gcvT (HFV01_25610).
(3) Dihydrolipoylprotein <=> Lipoylprotein. Dihydrolipoylprotein + NAD+ <=> Lipoylprotein + NADH + H+ (R03815, EC 1.8.1.4). Catalysed by dihydrolipoyl dehydrogenase: lpdA (HFV01_11370).
(4) From the substrate of step 2: Glycine + Tetrahydrofolate <=> Ammonia + 5,10-Methylenetetrahydrofolate. Glycine + Tetrahydrofolate + NAD+ <=> 5,10-Methylenetetrahydrofolate + Ammonia + CO2 + NADH + H+ (R01221, EC 1.4.1.27). Catalysed by glycine cleavage system P protein (glycine dehydrogenase): gcvP; dihydrolipoyl dehydrogenase: lpdA; glycine cleavage system T protein (aminomethyltransferase): gcvT; glycine cleavage system H protein: gcvH (HFV01_22835).

[Reaction sequence 33]
(1) 3-Methyl-2-oxobutanoic acid + Acetyl-CoA <=> alpha-Isopropylmalate. alpha-Isopropylmalate + CoA <=> Acetyl-CoA + 3-Methyl-2-oxobutanoic acid + H2O (R01213, EC 2.3.3.13). Catalysed by 2-isopropylmalate synthase: cimA (HFV01_22650), HFV01_27965.
(2) alpha-Isopropylmalate => (2R,3S)-3-Isopropylmalate. alpha-Isopropylmalate <=> 2-Isopropylmaleate + H2O (R03968, EC 4.2.1.33). Catalysed by 3-isopropylmalate/(R)-2-methylmalate dehydratase large subunit: leuC (HFV01_27095); 3-isopropylmalate/(R)-2-methylmalate dehydratase small subunit: leuD (HFV01_27100). Then: (2R,3S)-3-Isopropylmalate <=> 2-Isopropylmaleate + H2O (R04001, EC 4.2.1.33). Catalysed by 3-isopropylmalate/(R)-2-methylmalate dehydratase large subunit: leuC; 3-isopropylmalate/(R)-2-methylmalate dehydratase small subunit: leuD.
(3) (2R,3S)-3-Isopropylmalate <=> 4-Methyl-2-oxopentanoate. (2R,3S)-3-Isopropylmalate + NAD+ <=> (2S)-2-Isopropyl-3-oxosuccinate + NADH + H+ (R04426, EC 1.1.1.85). Catalysed by 3-isopropylmalate dehydrogenase: leuB (HFV01_07115). Then: 4-Methyl-2-oxopentanoate + CO2 <=> (2S)-2-Isopropyl-3-oxosuccinate (R01652). Non-enzymatic.

[Reaction sequence 34 (genes listed for only part of it)]
(1) Acetyl-CoA <=> Malonyl-CoA. ATP + Acetyl-CoA + HCO3- <=> ADP + Orthophosphate + Malonyl-CoA (R00742, EC 6.4.1.2). Catalysed by acetyl-CoA carboxylase, biotin carboxylase subunit: accC (HFV01_09620); acetyl-CoA carboxylase carboxyl transferase subunit alpha: accA (HFV01_14095); acetyl-CoA carboxylase carboxyl transferase subunit beta: accD (HFV01_04430); acetyl-CoA carboxylase biotin carboxyl carrier protein: accB (HFV01_10185).
(2) Malonyl-CoA <=> Malonyl-[acyl-carrier protein]. Malonyl-CoA + Acyl-carrier protein <=> CoA + Malonyl-[acyl-carrier protein] (R01626, EC 2.3.1.39). Catalysed by [acyl-carrier-protein] S-malonyltransferase: fabD (HFV01_14945).
(3) From the substrate of step 1: Acetyl-CoA <=> Acetyl-[acyl-carrier protein]. Reaction R01624. No gene is listed for this step.
(4) Acetyl-[acyl-carrier protein] + Malonyl-[acyl-carrier protein] <=> Acetoacetyl-[acp]. Reaction R04355 (HFV01_17750, fabF), as in step 1 of reaction sequence 1.
Alternative to steps 3-4: Acetyl-CoA + Malonyl-[acyl-carrier protein] <=> Acetoacetyl-[acp]. Acetyl-CoA + Malonyl-[acyl-carrier protein] <=> Acetoacetyl-[acp] + CoA + CO2 (R10707, EC 2.3.1.180). Catalysed by 3-oxoacyl-[acyl-carrier-protein] synthase III: HFV01_14940.

[Reaction sequence 35]
(1) Pyruvate + Thiamin diphosphate => 2-(alpha-Hydroxyethyl)thiamine diphosphate. Pyruvate + Thiamin diphosphate <=> 2-(alpha-Hydroxyethyl)thiamine diphosphate + CO2 (R00014, EC 1.2.4.1, 2.2.1.6). Catalysed by pyruvate dehydrogenase E1 component subunit alpha: pdhA (HFV01_04920); pyruvate dehydrogenase E1 component subunit beta: HFV01_25325; acetolactate synthase I/II/III large subunit: ilvB, HFV01_06535; acetolactate synthase I/III small subunit: ilvN.
(2) 2-(alpha-Hydroxyethyl)thiamine diphosphate + Enzyme N6-(lipoyl)lysine <=> [Dihydrolipoyllysine-residue acetyltransferase] S-acetyldihydrolipoyllysine + Thiamin diphosphate (R03270, EC 1.2.4.1). Catalysed by pyruvate dehydrogenase E1 component subunit alpha: pdhA; pyruvate dehydrogenase E1 component subunit beta: HFV01_25325.
(3) [Dihydrolipoyllysine-residue acetyltransferase] S-acetyldihydrolipoyllysine => Acetyl-CoA + Enzyme N6-(dihydrolipoyl)lysine. Acetyl-CoA + Enzyme N6-(dihydrolipoyl)lysine <=> CoA + [Dihydrolipoyllysine-residue acetyltransferase] S-acetyldihydrolipoyllysine (R02569, EC 2.3.1.12). Catalysed by pyruvate dehydrogenase E2 component (dihydrolipoyllysine-residue acetyltransferase): HFV01_07245.
Alternative to steps 1-3: Pyruvate <=> Acetyl-CoA. Pyruvate + CoA + NAD+ <=> Acetyl-CoA + CO2 + NADH + H+ (R00209, EC 1.2.1.104). Catalysed by pyruvate dehydrogenase E1 component subunit alpha: pdhA; pyruvate dehydrogenase E1 component subunit beta: HFV01_25325; dihydrolipoyl dehydrogenase: lpdA; pyruvate dehydrogenase E2 component (dihydrolipoyllysine-residue acetyltransferase): HFV01_07245. Alternatively: 2 Reduced ferredoxin + Acetyl-CoA + CO2 + 2 H+ <=> 2 Oxidized ferredoxin + Pyruvate + CoA (R01196, EC 1.2.7.1). Catalysed by pyruvate-ferredoxin/flavodoxin oxidoreductase: nifJ (HFV01_05535). Alternatively: Pyruvate + CoA + Oxidized flavodoxin <=> Acetyl-CoA + CO2 + Reduced flavodoxin (R10866, EC 1.2.8.1). Catalysed by pyruvate-ferredoxin/flavodoxin oxidoreductase: nifJ.
(4) Enzyme N6-(dihydrolipoyl)lysine <=> Enzyme N6-(lipoyl)lysine. Enzyme N6-(dihydrolipoyl)lysine + NAD+ <=> Enzyme N6-(lipoyl)lysine + NADH + H+ (R07618, EC 1.8.1.4). Catalysed by dihydrolipoyl dehydrogenase: lpdA.

[Reaction sequence 36]
(1) D-Glucose 1-phosphate <=> dTDP-glucose. dTTP + D-Glucose 1-phosphate <=> Diphosphate + dTDP-glucose (R02328, EC 2.7.7.24). Catalysed by glucose-1-phosphate thymidylyltransferase: HFV01_17460.
(2) dTDP-glucose <=> dTDP-4-oxo-6-deoxy-D-glucose. dTDP-glucose <=> dTDP-4-oxo-6-deoxy-D-glucose + H2O (R06513, EC 4.2.1.46). Catalysed by dTDP-glucose 4,6-dehydratase: rfbB (HFV01_10120).
(3) dTDP-4-oxo-6-deoxy-D-glucose <=> dTDP-4-dehydro-beta-L-rhamnose (R06514, EC 5.1.3.13). Catalysed by dTDP-4-dehydrorhamnose 3,5-epimerase: rfbC (HFV01_17470), HFV01_27470, rfbC (HFV01_27480).
(4) dTDP-4-dehydro-beta-L-rhamnose <=> dTDP-L-rhamnose. dTDP-L-rhamnose + NADP+ <=> dTDP-4-dehydro-beta-L-rhamnose + NADPH + H+ (R02777, EC 1.1.1.133). Catalysed by dTDP-4-dehydrorhamnose reductase: rfbD (HFV01_17465), HFV01_24435.

[Reaction sequence 37]
(1) Octanoyl-[acp] <=> [Lipoyl-carrier protein E2]-N6-octanoyl-L-lysine. Octanoyl-[acp] + Lipoyl-carrier protein E2 <=> [Lipoyl-carrier protein E2]-N6-octanoyl-L-lysine + Acyl-carrier protein (R12427, EC 2.3.1.181). Catalysed by lipoyl(octanoyl) transferase: lipB (HFV01_20055).
(2) [Lipoyl-carrier protein E2]-N6-octanoyl-L-lysine <=> Enzyme N6-(dihydrolipoyl)lysine. [Lipoyl-carrier protein E2]-N6-octanoyl-L-lysine + [Fe-S] cluster scaffold protein carrying a [4Fe-4S]2+ cluster + 2 S-Adenosyl-L-methionine + 2 Reduced [2Fe-2S] ferredoxin + 8 H+ <=> Enzyme N6-(dihydrolipoyl)lysine + [Fe-S] cluster scaffold protein + 2 Hydrogen sulfide + 4 Fe2+ + 2 L-Methionine + 2 5'-Deoxyadenosine + 2 Oxidized [2Fe-2S] ferredoxin (R12423, EC 2.8.1.8). Catalysed by lipoyl synthase: lipA (HFV01_03830), lipA (HFV01_18365).
(3) From the substrate of step 1: Octanoyl-[acp] <=> [Glycine cleavage system H]-N6-octanoyl-L-lysine. Octanoyl-[acp] + Glycine cleavage system H <=> [Glycine cleavage system H]-N6-octanoyl-L-lysine + Acyl-carrier protein (R12428, EC 2.3.1.181). Catalysed by lipoyl(octanoyl) transferase: lipB.
(4) [Glycine cleavage system H]-N6-octanoyl-L-lysine <=> Dihydrolipoylprotein. [Glycine cleavage system H]-N6-octanoyl-L-lysine + [Fe-S] cluster scaffold protein carrying a [4Fe-4S]2+ cluster + 2 S-Adenosyl-L-methionine + 2 Reduced [2Fe-2S] ferredoxin + 8 H+ <=> Dihydrolipoylprotein + [Fe-S] cluster scaffold protein + 2 Hydrogen sulfide + 4 Fe2+ + 2 L-Methionine + 2 5'-Deoxyadenosine + 2 Oxidized [2Fe-2S] ferredoxin (R12424, EC 2.8.1.8). Catalysed by lipoyl synthase: lipA.

[Reaction sequence 38]
(1) Lycopene <=> gamma-Carotene (R05341, EC 5.5.1.19). Catalysed by lycopene cyclase CruA: HFV01_30415; lycopene cyclase CruP: HFV01_04095.
(2) gamma-Carotene <=> beta-Carotene (R03824, EC 5.5.1.19). Catalysed by lycopene cyclase CruA: HFV01_30415; lycopene cyclase CruP: HFV01_04095.
(3) beta-Carotene => beta-Cryptoxanthin. beta-Carotene + 2 Reduced ferredoxin + H+ + Oxygen <=> beta-Cryptoxanthin + 2 Oxidized ferredoxin + H2O (R07558, EC 1.14.13.-). Catalysed by beta-carotene hydroxylase: HFV01_26390.
(4) beta-Cryptoxanthin => Zeaxanthin. beta-Cryptoxanthin + 2 Reduced ferredoxin + H+ + Oxygen <=> Zeaxanthin + 2 Oxidized ferredoxin + H2O (R07559, EC 1.14.13.-). Catalysed by beta-carotene hydroxylase: HFV01_26390.

[Reaction sequence 39]
(1) Dimethylallyl diphosphate + Isopentenyl diphosphate <=> Geranyl diphosphate. Dimethylallyl diphosphate + Isopentenyl diphosphate <=> Diphosphate + Geranyl diphosphate (R01658, EC 2.5.1.1). Catalysed by geranylgeranyl diphosphate synthase, type II: HFV01_01780, HFV01_16795.
(2) Geranyl diphosphate + Isopentenyl diphosphate <=> trans,trans-Farnesyl diphosphate. Geranyl diphosphate + Isopentenyl diphosphate <=> Diphosphate + trans,trans-Farnesyl diphosphate (R02003, EC 2.5.1.10). Catalysed by geranylgeranyl diphosphate synthase, type II: HFV01_01780, HFV01_16795.
(3) trans,trans-Farnesyl diphosphate + Isopentenyl diphosphate <=> Geranylgeranyl diphosphate. trans,trans-Farnesyl diphosphate + Isopentenyl diphosphate <=> Diphosphate + Geranylgeranyl diphosphate (R02061, EC 2.5.1.29). Catalysed by geranylgeranyl diphosphate synthase, type II: HFV01_01780, HFV01_16795.

[Reaction sequence 40]
(1) L-Glutamate <=> L-Glutamyl 5-phosphate. ATP + L-Glutamate <=> ADP + L-Glutamyl 5-phosphate (R00239, EC 2.7.2.11). Catalysed by glutamate 5-kinase: proB (HFV01_03120).
(2) L-Glutamyl 5-phosphate <=> L-Glutamate 5-semialdehyde. L-Glutamate 5-semialdehyde + Orthophosphate + NADP+ <=> L-Glutamyl 5-phosphate + NADPH + H+ (R03313, EC 1.2.1.41). Catalysed by glutamate-5-semialdehyde dehydrogenase: HFV01_06590, HFV01_07740.
(3) L-Glutamate 5-semialdehyde <=> (S)-1-Pyrroline-5-carboxylate. L-Glutamate 5-semialdehyde <=> (S)-1-Pyrroline-5-carboxylate + H2O (R03314). Non-enzymatic.
(4) (S)-1-Pyrroline-5-carboxylate <=> L-Proline. L-Proline + NADP+ <=> (S)-1-Pyrroline-5-carboxylate + NADPH + H+ (R01251, EC 1.5.1.2). Catalysed by pyrroline-5-carboxylate reductase: proC (HFV01_01660).

[Reaction sequence 41]
(1) alpha-D-Glucose <=> alpha-D-Glucose 6-phosphate. Reaction R01786 (HFV01_04940, HFV01_01210, HFV01_18895), as in step 1 of reaction sequence 8.
(2) alpha-D-Glucose 6-phosphate <=> D-Glucose 1-phosphate. D-Glucose 1-phosphate <=> alpha-D-Glucose 6-phosphate (R00959, EC 5.4.2.2). Catalysed by phosphoglucomutase: pgm (HFV01_14215).
(3) D-Glucose 1-phosphate <=> UDP-glucose. UTP + D-Glucose 1-phosphate <=> Diphosphate + UDP-glucose (R00289, EC 2.7.7.9). Catalysed by UTP--glucose-1-phosphate uridylyltransferase: HFV01_01980.

[Reaction sequence 42]
(1) L-Serine <=> O-Acetyl-L-serine. L-Serine + Acetyl-CoA <=> O-Acetyl-L-serine + CoA (R00586, EC 2.3.1.30). Catalysed by serine O-acetyltransferase: HFV01_13425, cysE (HFV01_21000).
(2) O-Acetyl-L-serine + Hydrogen sulfide <=> L-Cysteine. O-Acetyl-L-serine + Hydrogen sulfide <=> L-Cysteine + Acetate (R00897, EC 2.5.1.47). Catalysed by cysteine synthase: cysK (HFV01_13420), HFV01_15920, cysK (HFV01_25810).

[Reaction sequence 43]
(1) Nitrate <=> Nitrite. Nitrite + H2O + 2 Oxidized ferredoxin <=> Nitrate + 2 Reduced ferredoxin (R00791, EC 1.7.7.2). Catalysed by ferredoxin-nitrate reductase: HFV01_18670.
(2) Nitrite <=> Ammonia. Ammonia + 2 H2O + 6 Oxidized ferredoxin <=> Nitrite + 6 Reduced ferredoxin + 6 H+ (R00790, EC 1.7.7.1). Catalysed by ferredoxin-nitrite reductase: cobG (HFV01_15580), HFV01_17980.

[Reaction sequence 44]
(1) Acetyl-CoA <=> Acetyl phosphate. Acetyl-CoA + Orthophosphate <=> CoA + Acetyl phosphate (R00230, EC 2.3.1.8). Catalysed by phosphate acetyltransferase: pta (HFV01_25130).
(2) Acetyl phosphate <=> Acetate. ATP + Acetate <=> ADP + Acetyl phosphate (R00315, EC 2.7.2.1). Catalysed by acetate kinase: HFV01_04925.

[Reaction sequence 45]
(1) Phosphoenolpyruvate + CO2 <=> Oxaloacetate. Orthophosphate + Oxaloacetate <=> H2O + Phosphoenolpyruvate + CO2 (R00345, EC 4.1.1.31). Catalysed by phosphoenolpyruvate carboxylase: ppc (HFV01_25885).
(2) Oxaloacetate <=> (S)-Malate. (S)-Malate + NAD+ <=> Oxaloacetate + NADH + H+ (R00342, EC 1.1.1.37). Catalysed by malate dehydrogenase: mdh (HFV01_13100).

[Reaction sequence 46]
(1) L-Proline <=> (S)-1-Pyrroline-5-carboxylate. L-Proline + Quinone <=> (S)-1-Pyrroline-5-carboxylate + Hydroquinone (R01253, EC 1.5.5.2). Catalysed by RHH-type transcriptional regulator, proline utilization regulon repressor / proline dehydrogenase / delta 1-pyrroline-5-carboxylate dehydrogenase: pruA (HFV01_11885).
(2) (S)-1-Pyrroline-5-carboxylate <=> L-Glutamate 5-semialdehyde. L-Glutamate 5-semialdehyde <=> (S)-1-Pyrroline-5-carboxylate + H2O (R03314). Non-enzymatic.
(3) L-Glutamate 5-semialdehyde <=> L-Glutamate. L-Glutamate 5-semialdehyde + NADP+ + H2O <=> L-Glutamate + NADPH + H+ (R13148, EC 1.2.1.88). Catalysed by RHH-type transcriptional regulator, proline utilization regulon repressor / proline dehydrogenase / delta 1-pyrroline-5-carboxylate dehydrogenase: pruA.

[Reaction sequence 47]
(1) UDP-glucose <=> UDP-glucuronate. UDP-glucose + H2O + 2 NAD+ <=> UDP-glucuronate + 2 NADH + 2 H+ (R00286, EC 1.1.1.22). Catalysed by UDPglucose 6-dehydrogenase: HFV01_08885.
(2) UDP-glucuronate <=> UDP-D-galacturonate (R01385, EC 5.1.3.6). Catalysed by UDP-glucuronate 4-epimerase: HFV01_10095.

[Reaction sequence 48]
(1) UDP-N-acetyl-alpha-D-glucosamine <=> UDP-N-acetyl-D-mannosamine (R00420, EC 5.1.3.14). Catalysed by UDP-N-acetylglucosamine 2-epimerase (non-hydrolysing): wecB (HFV01_02330), wecB (HFV01_27510).
(2) UDP-N-acetyl-D-mannosamine <=> UDP-N-acetyl-D-mannosaminouronate. UDP-N-acetyl-D-mannosamine + 2 NAD+ + H2O <=> UDP-N-acetyl-D-mannosaminouronate + 2 NADH + 2 H+ (R03317, EC 1.1.1.336). Catalysed by UDP-N-acetyl-D-mannosaminuronic acid dehydrogenase: wecC (HFV01_27545).

[Reaction sequence 49 (genes listed for only part of it)]
(1) Acetyl-CoA + Oxaloacetate <=> Citrate. Reaction R00351 (HFV01_24120), as in step 1 of reaction sequence 14.
(2) Citrate <=> Isocitrate. Reaction R01325 (acnB), as in step 2 of reaction sequence 14. Then: Reaction R01900 (acnB), as in step 2 of reaction sequence 14. Alternatively: Reaction R01324 (acnB), as in step 2 of reaction sequence 14.
(3) Isocitrate <=> 2-Oxoglutarate. Reaction R01899 (HFV01_20815), as in step 3 of reaction sequence 14. Then: Reaction R00268 (HFV01_20815), as in step 3 of reaction sequence 14. Alternatively: Reaction R00267 (HFV01_20815), as in step 3 of reaction sequence 14.
(4) 2-Oxoglutarate + Enzyme N6-(lipoyl)lysine => [Dihydrolipoyllysine-residue succinyltransferase] S-succinyldihydrolipoyllysine. Reaction R00621 then R03316 or R01700. No gene is listed for this step.
(5) [Dihydrolipoyllysine-residue succinyltransferase] S-succinyldihydrolipoyllysine => Succinyl-CoA + Enzyme N6-(dihydrolipoyl)lysine. Reaction R02570. No gene is listed for this step.
(6) Enzyme N6-(dihydrolipoyl)lysine <=> Enzyme N6-(lipoyl)lysine. Reaction R07618 (lpdA), as in step 4 of reaction sequence 35.
(7) Succinyl-CoA <=> Succinate. ATP + Succinate + CoA <=> ADP + Orthophosphate + Succinyl-CoA (R00405, EC 6.2.1.5). Catalysed by succinyl-CoA synthetase alpha subunit: HFV01_22885; succinyl-CoA synthetase beta subunit: HFV01_22880.
(8) Succinate <=> Fumarate. Quinone + Succinate <=> Hydroquinone + Fumarate (R02164, EC 1.3.5.1). Catalysed by succinate dehydrogenase flavoprotein subunit: HFV01_17640; succinate dehydrogenase iron-sulfur subunit: HFV01_10235; succinate dehydrogenase cytochrome b subunit: HFV01_26155.
(9) Fumarate <=> (S)-Malate. (S)-Malate <=> Fumarate + H2O (R01082, EC 4.2.1.2). Catalysed by fumarate hydratase, class II: fumC (HFV01_13015).
(10) (S)-Malate <=> Oxaloacetate. Reaction R00342 (mdh), as in step 2 of reaction sequence 45.

[Reaction sequence 50 (genes listed for only part of it)]
(1) Uroporphyrinogen III <=> Precorrin 2. 2 S-Adenosyl-L-methionine + Uroporphyrinogen III <=> 2 S-Adenosyl-L-homocysteine + Precorrin 2 (R03194, EC 2.1.1.107). Catalysed by uroporphyrin-III C-methyltransferase: cobA (HFV01_17985); uroporphyrinogen III methyltransferase / synthase: cobA.
(2) Precorrin 2 <=> Sirohydrochlorin. Reaction R03947. No gene is listed for this step.
(3) Sirohydrochlorin <=> Cobalt-sirohydrochlorin. Sirohydrochlorin + Cobalt ion <=> Cobalt-sirohydrochlorin + 2 H+ (R05807, EC 4.99.1.3). Catalysed by sirohydrochlorin cobaltochelatase: HFV01_02005, HFV01_02010.
(4) Cobalt-sirohydrochlorin <=> Cobalt-factor III. Cobalt-sirohydrochlorin + S-Adenosyl-L-methionine <=> Cobalt-factor III + S-Adenosyl-L-homocysteine (R05808, EC 2.1.1.151). Catalysed by precorrin-2/cobalt-factor-2 C20-methyltransferase: cobI (HFV01_15570).
(5) Cobalt-factor III <=> Cobalt-precorrin 4. S-Adenosyl-L-methionine + Cobalt-factor III + Reduced acceptor <=> S-Adenosyl-L-homocysteine + Cobalt-precorrin 4 + Acceptor (R11580, EC 2.1.1.272). Catalysed by cobalt-precorrin 5A hydrolase / cobalt-factor III methyltransferase / precorrin-3B C17-methyltransferase: cobJ (HFV01_15565).
(6) Cobalt-precorrin 4 <=> Cobalt-precorrin 5A. Cobalt-precorrin 4 + S-Adenosyl-L-methionine <=> Cobalt-precorrin 5A + S-Adenosyl-L-homocysteine (R05810, EC 2.1.1.271). Catalysed by precorrin-4/cobalt-precorrin-4 C11-methyltransferase: cobM (HFV01_11635).
(7) Cobalt-precorrin 5A <=> Cobalt-precorrin 5B. Cobalt-precorrin 5A + H2O <=> Cobalt-precorrin 5B + Acetaldehyde (R07772, EC 3.7.1.12). Catalysed by cobalt-precorrin 5A hydrolase: HFV01_15915; cobalt-precorrin 5A hydrolase / cobalt-factor III methyltransferase / precorrin-3B C17-methyltransferase: cobJ.
(8) Cobalt-precorrin 5B <=> Cobalt-precorrin 6. Cobalt-precorrin 5B + S-Adenosyl-L-methionine <=> Cobalt-precorrin 6 + S-Adenosyl-L-homocysteine (R07773, EC 2.1.1.195). Catalysed by cobalt-precorrin-5B (C1)-methyltransferase: HFV01_06545.
(9) Cobalt-precorrin 6 <=> Cobalt-dihydro-precorrin 6. Cobalt-precorrin 6 + NADH + H+ <=> Cobalt-dihydro-precorrin 6 + NAD+ (R05812, EC 1.3.1.106). Catalysed by precorrin-6A/cobalt-precorrin-6A reductase: HFV01_15590.
(10) Cobalt-dihydro-precorrin 6 <=> Cobalt-precorrin 7. Cobalt-dihydro-precorrin 6 + S-Adenosyl-L-methionine <=> Cobalt-precorrin 7 + S-Adenosyl-L-homocysteine + CO2 (R07774, EC 2.1.1.196). Catalysed by precorrin-6B C5,15-methyltransferase / cobalt-precorrin-6B C5,C15-methyltransferase: cbiE (HFV01_15585), HFV01_19030; cobalt-precorrin-6B (C15)-methyltransferase: cbiT (HFV01_29540).
(11) Cobalt-precorrin 7 <=> Cobalt-precorrin 8. Cobalt-precorrin 7 + S-Adenosyl-L-methionine <=> Cobalt-precorrin 8 + S-Adenosyl-L-homocysteine (R07775, EC 2.1.1.289). Catalysed by precorrin-6B C5,15-methyltransferase / cobalt-precorrin-6B C5,C15-methyltransferase: cbiE, HFV01_19030.
(12) Cobalt-precorrin 8 <=> Cobyrinate (R05814, EC 5.4.99.60). Catalysed by precorrin-8X/cobalt-precorrin-8 methylmutase: HFV01_15575, HFV01_23785.
(13) Cobyrinate <=> Cob(II)yrinate a,c diamide. Cobyrinate + 2 L-Glutamine + 2 ATP + 2 H2O <=> Cob(II)yrinate a,c diamide + 2 L-Glutamate + 2 ADP + 2 Orthophosphate (R05815, EC 6.3.5.11). Catalysed by cobyrinic acid a,c-diamide synthase: HFV01_27790.

[Reaction sequence 51 (genes listed for only part of it)]
(1) GTP <=> Formamidopyrimidine nucleoside triphosphate. Reaction R00428 (folE), as in step 1 of reaction sequence 13.
(2) Formamidopyrimidine nucleoside triphosphate <=> 2,5-Diaminopyrimidine nucleoside triphosphate. Reaction R05046 (folE), as in step 2 of reaction sequence 13.
(3) 2,5-Diaminopyrimidine nucleoside triphosphate <=> 2,5-Diamino-6-(5'-triphosphoryl-3',4'-trihydroxy-2'-oxopentyl)-amino-4-oxopyrimidine. Reaction R05048 (folE), as in step 3 of reaction sequence 13.
(4) 2,5-Diamino-6-(5'-triphosphoryl-3',4'-trihydroxy-2'-oxopentyl)-amino-4-oxopyrimidine <=> 7,8-Dihydroneopterin 3'-triphosphate. Reaction R04639 (folE), as in step 4 of reaction sequence 13.
(5) 7,8-Dihydroneopterin 3'-triphosphate <=> Dihydroneopterin phosphate. Reaction R04638. No gene is listed for this step.
(6) Dihydroneopterin phosphate <=> 7,8-Dihydroneopterin. Reaction R04621. No gene is listed for this step.
Alternative to steps 5-6: 7,8-Dihydroneopterin 3'-triphosphate <=> 7,8-Dihydroneopterin. 7,8-Dihydroneopterin 3'-triphosphate + 3 H2O <=> 7,8-Dihydroneopterin + 3 Orthophosphate (R04620, EC 3.1.3.1). Catalysed by alkaline phosphatase D: HFV01_10460.
(7) 7,8-Dihydroneopterin <=> 6-(Hydroxymethyl)-7,8-dihydropterin. 7,8-Dihydroneopterin <=> Glycolaldehyde + 6-(Hydroxymethyl)-7,8-dihydropterin (R03504, EC 4.1.2.25). Catalysed by 7,8-dihydroneopterin aldolase/epimerase/oxygenase: folB (HFV01_21080).
(8) 6-(Hydroxymethyl)-7,8-dihydropterin <=> 6-Hydroxymethyl-7,8-dihydropterin diphosphate. ATP + 6-(Hydroxymethyl)-7,8-dihydropterin <=> AMP + 6-Hydroxymethyl-7,8-dihydropterin diphosphate (R03503, EC 2.7.6.3). Catalysed by 2-amino-4-hydroxy-6-hydroxymethyldihydropteridine diphosphokinase: folK (HFV01_04985).
(9) From the product of step 7: 6-(Hydroxymethyl)-7,8-dihydropterin <=> Dihydropteroate. 6-(Hydroxymethyl)-7,8-dihydropterin + 4-Aminobenzoate <=> Dihydropteroate + H2O (R03066, EC 2.5.1.15). Catalysed by dihydropteroate synthase: folP (HFV01_10040).
(10) From the product of step 8: 6-Hydroxymethyl-7,8-dihydropterin diphosphate <=> Dihydropteroate. 6-Hydroxymethyl-7,8-dihydropterin diphosphate + 4-Aminobenzoate <=> Diphosphate + Dihydropteroate (R03067, EC 2.5.1.15). Catalysed by dihydropteroate synthase: folP.
(11) Dihydropteroate <=> Dihydrofolate. ATP + Dihydropteroate + L-Glutamate <=> ADP + Orthophosphate + Dihydrofolate (R02237, EC 6.3.2.12, 6.3.2.17). Catalysed by dihydrofolate synthase / folylpolyglutamate synthase: HFV01_10705.
(12) Dihydrofolate <=> Tetrahydrofolate. Reaction R00936 or R00939. No gene is listed for this step.

[Reaction sequence 52 (genes listed for only part of it)]
(1) 5-Phospho-alpha-D-ribose 1-diphosphate <=> 1-(5-Phospho-D-ribosyl)-ATP. 1-(5-Phospho-D-ribosyl)-ATP + Diphosphate <=> ATP + 5-Phospho-alpha-D-ribose 1-diphosphate (R01071, EC 2.4.2.17). Catalysed by ATP phosphoribosyltransferase: HFV01_15535; ATP phosphoribosyltransferase regulatory subunit: HFV01_23495.
(2) 1-(5-Phospho-D-ribosyl)-ATP <=> Phosphoribosyl-AMP. 1-(5-Phospho-D-ribosyl)-ATP + H2O <=> Phosphoribosyl-AMP + Diphosphate (R04035, EC 3.6.1.31). Catalysed by phosphoribosyl-AMP cyclohydrolase / phosphoribosyl-ATP pyrophosphohydrolase: hisE (HFV01_15600).
(3) Phosphoribosyl-AMP <=> 5-(5-Phospho-D-ribosylaminoformimino)-1-(5-phosphoribosyl)-imidazole-4-carboxamide. Phosphoribosyl-AMP + H2O <=> 5-(5-Phospho-D-ribosylaminoformimino)-1-(5-phosphoribosyl)-imidazole-4-carboxamide (R04037, EC 3.5.4.19). Catalysed by phosphoribosyl-AMP cyclohydrolase: hisI (HFV01_20710); phosphoribosyl-AMP cyclohydrolase / phosphoribosyl-ATP pyrophosphohydrolase: hisE.
(4) 5-(5-Phospho-D-ribosylaminoformimino)-1-(5-phosphoribosyl)-imidazole-4-carboxamide <=> N-(5'-Phospho-D-1'-ribulosylformimino)-5-amino-1-(5''-phospho-D-ribosyl)-4-imidazolecarboxamide (R04640, EC 5.3.1.16). Catalysed by phosphoribosylformimino-5-aminoimidazole carboxamide ribotide isomerase: hisA (HFV01_05155).
(5) N-(5'-Phospho-D-1'-ribulosylformimino)-5-amino-1-(5''-phospho-D-ribosyl)-4-imidazolecarboxamide <=> D-erythro-1-(Imidazol-4-yl)glycerol 3-phosphate. N-(5'-Phospho-D-1'-ribulosylformimino)-5-amino-1-(5''-phospho-D-ribosyl)-4-imidazolecarboxamide + L-Glutamine <=> D-erythro-1-(Imidazol-4-yl)glycerol 3-phosphate + 1-(5'-Phosphoribosyl)-5-amino-4-imidazolecarboxamide + L-Glutamate (R04558, EC 4.3.2.10). Catalysed by imidazole glycerol-phosphate synthase subunit HisF: hisF (HFV01_12250); imidazole glycerol-phosphate synthase subunit HisH: hisH (HFV01_08800).
(6) D-erythro-1-(Imidazol-4-yl)glycerol 3-phosphate <=> 3-(Imidazol-4-yl)-2-oxopropyl phosphate. D-erythro-1-(Imidazol-4-yl)glycerol 3-phosphate <=> 3-(Imidazol-4-yl)-2-oxopropyl phosphate + H2O (R03457, EC 4.2.1.19). Catalysed by imidazoleglycerol-phosphate dehydratase: hisB (HFV01_11680).
(7) 3-(Imidazol-4-yl)-2-oxopropyl phosphate <=> L-Histidinol phosphate. L-Histidinol phosphate + 2-Oxoglutarate <=> 3-(Imidazol-4-yl)-2-oxopropyl phosphate + L-Glutamate (R03243, EC 2.6.1.9). Catalysed by histidinol-phosphate aminotransferase: HFV01_00735.
(8) L-Histidinol phosphate <=> L-Histidinol. Reaction R03013. No gene is listed for this step.
(9) L-Histidinol <=> L-Histidinal. L-Histidinol + NAD+ <=> L-Histidinal + NADH + H+ (R03012, EC 1.1.1.23). Catalysed by histidinol dehydrogenase: hisD (HFV01_24325).
(10) L-Histidinal <=> L-Histidine. L-Histidinal + H2O + NAD+ <=> L-Histidine + NADH + H+ (R01163, EC 1.1.1.23). Catalysed by histidinol dehydrogenase: hisD.

[Reaction sequence 53 (genes listed for only part of it)]
(1) L-Methionine <=> S-Adenosyl-L-methionine. Orthophosphate + Diphosphate + S-Adenosyl-L-methionine <=> ATP + L-Methionine + H2O (R00177, EC 2.5.1.6). Catalysed by S-adenosylmethionine synthetase: HFV01_26655.
(2) S-Adenosyl-L-methionine <=> S-Adenosylmethioninamine. Reaction R00178 (speD), as in step 3 of reaction sequence 30.
(3) S-Adenosylmethioninamine <=> 5'-Methylthioadenosine. Reaction R01920 (speE), as in step 4 of reaction sequence 30.
(4) 5'-Methylthioadenosine <=> 5-Methylthio-D-ribose. Reaction R01401. No gene is listed for this step.
(5) 5-Methylthio-D-ribose <=> S-Methyl-5-thio-D-ribose 1-phosphate. Reaction R04143. No gene is listed for this step.
Alternative to steps 4-5: 5'-Methylthioadenosine <=> S-Methyl-5-thio-D-ribose 1-phosphate. 5'-Methylthioadenosine + Orthophosphate <=> Adenine + S-Methyl-5-thio-D-ribose 1-phosphate (R01402, EC 2.4.2.28). Catalysed by 5'-methylthioadenosine phosphorylase: HFV01_16150; purine-nucleoside/S-methyl-5'-thioadenosine phosphorylase / adenosine deaminase: pgeF (HFV01_14645).
(6) S-Methyl-5-thio-D-ribose 1-phosphate <=> S-Methyl-5-thio-D-ribulose 1-phosphate (R04420, EC 5.3.1.23). Catalysed by methylthioribose-1-phosphate isomerase: mtnA (HFV01_29190).
(7) S-Methyl-5-thio-D-ribulose 1-phosphate <=> 2,3-Diketo-5-methylthiopentyl-1-phosphate. S-Methyl-5-thio-D-ribulose 1-phosphate <=> 2,3-Diketo-5-methylthiopentyl-1-phosphate + H2O (R07392, EC 4.2.1.109). Catalysed by methylthioribulose-1-phosphate dehydratase: mtnB (HFV01_23780).
(8) 2,3-Diketo-5-methylthiopentyl-1-phosphate <=> 2-Hydroxy-3-keto-5-methylthiopentenyl-1-phosphate (R07393, EC 5.3.2.5). Catalysed by 2,3-diketo-5-methylthiopentyl-1-phosphate enolase: HFV01_23775.

The pathway described above: Metabolic pathways - Limnospira fusiformis
KEGG pathway lfs01100
